Biosynthesis of nucleotide sugars - Corynebacterium lactis
KEGG pathway clw01250
Organism: Corynebacterium lactis (Prokaryotes > Bacteria > Actinomycetota > Corynebacterium)
Projected from a reference pathway through KEGG orthologs, so not all of it need apply to this organism.
Class: Pathway map

## UDP-MurNAc biosynthesis, Fru-6P => UDP-MurNAc (module M00995, complete in this genome)
1) D-Fructose 6-phosphate => D-Glucosamine 6-phosphate. L-Glutamine + D-Fructose 6-phosphate <=> L-Glutamate + D-Glucosamine 6-phosphate (R00768, EC 2.6.1.16). Catalysed by glutamine---fructose-6-phosphate transaminase (isomerizing): CLAC_02275.
2) D-Glucosamine 6-phosphate => alpha-D-Glucosamine 1-phosphate. alpha-D-Glucosamine 1-phosphate <=> D-Glucosamine 6-phosphate (R02060, EC 5.4.2.10). Catalysed by phosphoglucosamine mutase: CLAC_02220.
3) alpha-D-Glucosamine 1-phosphate => N-Acetyl-alpha-D-glucosamine 1-phosphate. Acetyl-CoA + alpha-D-Glucosamine 1-phosphate <=> CoA + N-Acetyl-alpha-D-glucosamine 1-phosphate (R05332, EC 2.3.1.157). Catalysed by bifunctional UDP-N-acetylglucosamine pyrophosphorylase / glucosamine-1-phosphate N-acetyltransferase: glmU (CLAC_09005).
4) N-Acetyl-alpha-D-glucosamine 1-phosphate => UDP-N-acetyl-alpha-D-glucosamine. UTP + N-Acetyl-alpha-D-glucosamine 1-phosphate <=> Diphosphate + UDP-N-acetyl-alpha-D-glucosamine (R00416, EC 2.7.7.23). Catalysed by bifunctional UDP-N-acetylglucosamine pyrophosphorylase / glucosamine-1-phosphate N-acetyltransferase: glmU.
5) UDP-N-acetyl-alpha-D-glucosamine => UDP-N-acetyl-3-(1-carboxyvinyl)-D-glucosamine. Phosphoenolpyruvate + UDP-N-acetyl-alpha-D-glucosamine <=> UDP-N-acetyl-3-(1-carboxyvinyl)-D-glucosamine + Orthophosphate (R00660, EC 2.5.1.7). Catalysed by UDP-N-acetylglucosamine 1-carboxyvinyltransferase: CLAC_10115.
6) UDP-N-acetyl-3-(1-carboxyvinyl)-D-glucosamine => UDP-N-acetylmuramate. UDP-N-acetylmuramate + NAD+ <=> UDP-N-acetyl-3-(1-carboxyvinyl)-D-glucosamine + NADH + H+ (R03191, EC 1.3.1.98). Catalysed by UDP-N-acetylmuramate dehydrogenase: CLAC_01345. Alternatively: UDP-N-acetylmuramate + NADP+ <=> UDP-N-acetyl-3-(1-carboxyvinyl)-D-glucosamine + NADPH + H+ (R03192, EC 1.3.1.98). Catalysed by UDP-N-acetylmuramate dehydrogenase: CLAC_01345.

## UDP-Glc biosynthesis, Glc => UDP-Glc (module M00549, complete in this genome)
1) alpha-D-Glucose => alpha-D-Glucose 6-phosphate. ATP + alpha-D-Glucose <=> ADP + alpha-D-Glucose 6-phosphate (R01786, EC 2.7.1.2). Catalysed by glucokinase: CLAC_07980. Alternatively: Polyphosphate + alpha-D-Glucose <=> Polyphosphate + alpha-D-Glucose 6-phosphate (R02189, EC 2.7.1.63). Catalysed by polyphosphate glucokinase: CLAC_05695.
2) alpha-D-Glucose 6-phosphate => D-Glucose 1-phosphate. D-Glucose 1-phosphate <=> alpha-D-Glucose 6-phosphate (R00959, EC 5.4.2.2). Catalysed by phosphoglucomutase: CLAC_03005.
3) D-Glucose 1-phosphate => UDP-glucose. UTP + D-Glucose 1-phosphate <=> Diphosphate + UDP-glucose (R00289, EC 2.7.7.9). Catalysed by UTP--glucose-1-phosphate uridylyltransferase: CLAC_09460.

## dTDP-L-Rha biosynthesis, Glc-1P => dTDP-L-Rha (module M00793, complete in this genome)
1) D-Glucose 1-phosphate => dTDP-glucose. dTTP + D-Glucose 1-phosphate <=> Diphosphate + dTDP-glucose (R02328, EC 2.7.7.24). Catalysed by glucose-1-phosphate thymidylyltransferase: CLAC_01495.
2) dTDP-glucose => dTDP-4-oxo-6-deoxy-D-glucose. dTDP-glucose <=> dTDP-4-oxo-6-deoxy-D-glucose + H2O (R06513, EC 4.2.1.46). Catalysed by dTDP-glucose 4,6-dehydratase: CLAC_01485.
3) dTDP-4-oxo-6-deoxy-D-glucose <=> dTDP-4-dehydro-beta-L-rhamnose (R06514, EC 5.1.3.13). Catalysed by dTDP-4-dehydrorhamnose 3,5-epimerase: CLAC_01490.
4) dTDP-4-dehydro-beta-L-rhamnose => dTDP-L-rhamnose. dTDP-L-rhamnose + NADP+ <=> dTDP-4-dehydro-beta-L-rhamnose + NADPH + H+ (R02777, EC 1.1.1.133). Catalysed by dTDP-4-dehydrorhamnose reductase: CLAC_02750.

## GDP-Man biosynthesis, Fru-6P => GDP-Man (module M01000, complete in this genome)
1) D-Fructose 6-phosphate <=> D-Mannose 6-phosphate. D-Mannose 6-phosphate <=> D-Fructose 6-phosphate (R00772, EC 5.3.1.8). Catalysed by mannose-6-phosphate isomerase: CLAC_02790.
2) D-Mannose 6-phosphate <=> D-Mannose 1-phosphate (R01818, EC 5.4.2.8). Catalysed by phosphomannomutase: CLAC_00440, manB (CLAC_02780).
3) D-Mannose 1-phosphate => GDP-mannose. GTP + D-Mannose 1-phosphate <=> Diphosphate + GDP-mannose (R00885, EC 2.7.7.13). Catalysed by mannose-1-phosphate guanylyltransferase: CLAC_02760.

## UDP-Gal biosynthesis, Gal => UDP-Gal (module M00554, complete in this genome)
1) alpha-D-Galactose => alpha-D-Galactose 1-phosphate. ATP + alpha-D-Galactose <=> ADP + alpha-D-Galactose 1-phosphate (R01092, EC 2.7.1.6). Catalysed by galactokinase: CLAC_08260.
2) alpha-D-Galactose 1-phosphate => UDP-alpha-D-galactose. UDP-glucose + alpha-D-Galactose 1-phosphate <=> D-Glucose 1-phosphate + UDP-alpha-D-galactose (R00955, EC 2.7.7.12). Catalysed by UDPglucose--hexose-1-phosphate uridylyltransferase: CLAC_05395.

## UDP-Galf biosynthesis, UDP-Glc => UDP-Galf (module M01004, complete in this genome)
1) UDP-glucose <=> UDP-alpha-D-galactose (R00291, EC 5.1.3.2). Catalysed by UDP-glucose 4-epimerase: CLAC_01170, CLAC_05640.
2) UDP-alpha-D-galactose <=> UDP-alpha-D-galactofuranose (R00505, EC 5.4.99.9). Catalysed by UDP-galactopyranose mutase: CLAC_11935.

## Further reactions
* UDP-glucose => UDP-glucuronate. UDP-glucose + H2O + 2 NAD+ <=> UDP-glucuronate + 2 NADH + 2 H+ (R00286, EC 1.1.1.22). Catalysed by UDPglucose 6-dehydrogenase: CLAC_11515.
* D-Glucose 1-phosphate => ADP-glucose. ATP + D-Glucose 1-phosphate <=> Diphosphate + ADP-glucose (R00948, EC 2.7.7.27). Catalysed by glucose-1-phosphate adenylyltransferase: CLAC_04280.
* alpha-D-Glucose 6-phosphate <=> D-Fructose 6-phosphate (R13199, EC 5.3.1.9). Catalysed by glucose-6-phosphate isomerase: pgi (CLAC_02560).
* UDP-L-arabinose <=> UDP-L-arabinofuranose (R09009, EC 5.4.99.9). Catalysed by UDP-galactopyranose mutase: CLAC_11935.

## Modules complete in this genome
* UDP-Glc biosynthesis, Glc => UDP-Glc (M00549)
* UDP-Gal biosynthesis, Gal => UDP-Gal (M00554)
* dTDP-L-Rha biosynthesis, Glc-1P => dTDP-L-Rha (M00793)
* UDP-GlcNAc biosynthesis, prokaryotes, Fru-6P => UDP-GlcNAc (M00909)
* UDP-MurNAc biosynthesis, Fru-6P => UDP-MurNAc (M00995)
* UDP-Galf biosynthesis, UDP-Glc => UDP-Galf (M01004)
* GDP-Man biosynthesis, Fru-6P => GDP-Man (M01000)
